Cardiolipin Biosynthesis CL(i-13:0/i-12:0/18:2(9Z,11Z)/i-22:0) (SMP0056901, PW057822)

Organism: Homo sapiens
Category: Disease

Summary
Cardiolipin (CL) is an important component of the inner mitochondrial membrane where it constitutes about 20% of the total lipid composition. It is essential for the optimal function of numerous enzymes that are involved in mitochondrial energy metabolism. (Wikipedia) Cardiolipin biosynthesis occurs mainly in the mitochondria, but there also exists an alternative synthesis route for CDP-diacylglycerol that takes place in the endoplasmic reticulum. This second route may supplement this pathway. All membrane-localized enzymes are coloured dark green in the image. First, dihydroxyacetone phosphate (or glycerone phosphate) from glycolysis is used by the cytosolic enzyme glycerol-3-phosphate dehydrogenase [NAD(+)] to synthesize sn-glycerol 3-phosphate. Second, the mitochondrial outer membrane enzyme glycerol-3-phosphate acyltransferase esterifies an acyl-group to the sn-1 position of sn-glycerol 3-phosphate to form 1-acyl-sn-glycerol 3-phosphate (lysophosphatidic acid or LPA). Third, the enzyme 1-acyl-sn-glycerol-3-phosphate acyltransferase converts LPA into phosphatidic acid (PA or 1,2-diacyl-sn-glycerol 3-phosphate) by esterifying an acyl-group to the sn-2 position of the glycerol backbone. PA is then transferred to the inner mitochondrial membrane to continue cardiolipin synthesis. Fourth, magnesium-dependent phosphatidate cytidylyltransferase catalyzes the conversion of PA into CDP-diacylglycerol. Fifth, CDP-diacylglycerol--glycerol-3-phosphate 3-phosphatidyltransferase synthesizes phosphatidylglycerophosphate (PGP). Sixth, phosphatidylglycerophosphatase and protein-tyrosine phosphatase dephosphorylates PGP to form phosphatidylglycerol (PG). Last, cardiolipin synthase catalyzes the synthesis of cardiolipin by transferring a phosphatidyl group from a second CDP-diacylglycerol to PG. It requires a divalent metal cation cofactor. Newly synthesized cardiolipins undergo remodeling, a process carried out by the enzyme tafazzin. A mutated tafazzin gene disrupts this post-synthetic remodeling and causes Barth syndrome (BTHS), an X-linked human disease (PMID: 16973164). BTHS patients seem to lack acyl specificity and consequently, many potential cardiolipin species can exist (PMID: 16226238).

Reactions
1. NADH + Dihydroxyacetone phosphate + Hydrogen Ion => NAD + Glycerol 3-phosphate; catalysed by Glycerol-3-phosphate dehydrogenase [NAD(+)], cytoplasmic (GPD1)
2. Isotridecanoyl-CoA + Glycerol 3-phosphate => Coenzyme A + LPA(i-13:0/0:0); catalysed by Glycerol-3-phosphate acyltransferase 1, mitochondrial (GPAM)
3. LPA(i-13:0/0:0) + Isododecanoyl-CoA => Coenzyme A + PA(i-13:0/i-12:0); catalysed by 1-acyl-sn-glycerol-3-phosphate acyltransferase epsilon (AGPAT5)
4. Cytidine triphosphate + PA(i-13:0/i-12:0) => CDP-DG(i-13:0/i-12:0) + Pyrophosphate; catalysed by Phosphatidate cytidylyltransferase 2 (CDS2); EC 2.7.7.41
5. CDP-DG(i-13:0/i-12:0) + Glycerol 3-phosphate => Cytidine monophosphate + PGP(i-13:0/i-12:0); catalysed by CDP-diacylglycerol--glycerol-3-phosphate 3-phosphatidyltransferase, mitochondrial (PGS1); EC 2.7.8.5
6. Water + PGP(i-13:0/i-12:0) => PG(i-13:0/i-12:0) + Phosphate; catalysed by Phosphatidylglycerophosphatase and protein-tyrosine phosphatase 1 (PTPMT1)
7. CDP-DG(18:2(9Z,11Z)/i-22:0) + PG(i-13:0/i-12:0) => Cytidine monophosphate + CL(i-13:0/i-12:0/18:2(9Z,11Z)/i-22:0); catalysed by Cardiolipin synthase (CRLS1)

Linked pathways
Glycolysis via Dihydroxyacetone phosphate

Proteins
Phosphatidate cytidylyltransferase 2 (CDS2, O95674); Cardiolipin synthase (CRLS1, Q9UJA2); CDP-diacylglycerol--glycerol-3-phosphate 3-phosphatidyltransferase, mitochondrial (PGS1, Q32NB8); Glycerol-3-phosphate acyltransferase 1, mitochondrial (GPAM, Q9HCL2); Glycerol-3-phosphate dehydrogenase [NAD(+)], cytoplasmic (GPD1, P21695); Phosphatidylglycerophosphatase and protein-tyrosine phosphatase 1 (PTPMT1, Q8WUK0); 1-acyl-sn-glycerol-3-phosphate acyltransferase epsilon (AGPAT5, Q9NUQ2)

Metabolites
CDP-DG(18:2(9Z,11Z)/i-22:0); CDP-DG(i-13:0/i-12:0); CL(i-13:0/i-12:0/18:2(9Z,11Z)/i-22:0); Coenzyme A; Cytidine monophosphate; Cytidine triphosphate; Dihydroxyacetone phosphate; Glycerol 3-phosphate; Hydrogen Ion; Isododecanoyl-CoA; Isotridecanoyl-CoA; LPA(i-13:0/0:0); NAD; NADH; PA(i-13:0/i-12:0); PG(i-13:0/i-12:0); PGP(i-13:0/i-12:0); Phosphate; Pyrophosphate; Water

References
PMID 16678169, PMID 21173190, PMID 22409430, PMID 18238778, PMID 16460752, PMID 24549054, PMID 7772607, PMID 14702039, PMID 17974005